AGORA2 Staphylococcus aureus subsp aureus 21259: Butanoate metabolism
Organism: Staphylococcus aureus subsp aureus 21259
5 reactions and 5 genes.

1. acetolactate decarboxylase (ACLDC), EC 4.1.1.5
   (S)-2-Acetolactate + H+ -> (R)-Acetoin + CO2  (cytosol)
   Genes: SA21259_RS05985 or SA21259_RS04675

2. acetoin dehydrogenase complex (ACTNDH), EC 2.3.1.190
   (R)-Acetoin + CoA + NAD+ <-> Acetaldehyde + Acetyl-CoA + H+ + NADH  (cytosol)

3. R R butanediol dehydrogenase (BTDD_RR), EC 1.1.1.4
   R R 2 3 Butanediol + NAD+ <-> (R)-Acetoin + H+ + NADH  (cytosol)
   Genes: SA21259_RS14800

4. acyl-CoA dehydrogenase (butanoyl-CoA) (ACOAD1), EC 1.3.8.1
   crotonoyl-CoA(4-) + H+ + NADH <-> Butanoyl-CoA + NAD+  (cytosol)
   Genes: SA21259_RS10385 or SA21259_RS06775

5. acyl-CoA dehydrogenase (hexanoyl-CoA) (ACOAD2), EC 1.3.8.1
   H+ + trans-Hex-2-enoyl-CoA + NADH <-> Hexanoyl-CoA (n-C6:0CoA) + NAD+  (cytosol)
   Genes: SA21259_RS10385 or SA21259_RS06775